Pentose and glucuronate interconversions in Mycoplasmoides pneumoniae 54524
Subsystem of 1263757.3 (emmamglass/PATHGENN), a genome-scale metabolic model of Mycoplasmoides pneumoniae 54524. It holds 6 reactions and 4 genes.
The model file names no subsystems; reactions are grouped by the subsystem or pathway that their identifiers have in BiGG, VMH, KEGG or MetaCyc, so a group may be only a fragment of its pathway.
Gene identifiers with a prefix, such as mpm:MPNA4930, appear to be sequence matches in KEGG and can belong to other species.

reaction | equation | compartment | EC | gene rule | PMID
3-dehydro-L-gulonate-6-phosphate carboxy-lyase | 3-keto-L-gulonate-6-phosphate + H+ -> CO2 + L-Xylulose 5-phosphate | cytosol | 4.1.1.85 | mpm:MPNA4930 | -
Ribulose Phosphate 3 Epimerase | L-ribulose-5-phosphate <-> L-Xylulose 5-phosphate | cytosol | 5.-.-.-, 5.1.3.1, 5.1.3.22 | mpj:MPNE_0572 | -
L-ribulose-5-phosphate 4-epimerase | L-ribulose-5-phosphate <-> D-Xylulose5-phosphate | cytosol | 5.1.3.4 | mpn:MPN498 | -
GALU | Glucose-1-phosphate + UTP <-> PPi + UDP-glucose | cytosol | 2.7.7.9 | mpn:MPN667 | -
Ribitol:NAD+ 2-oxidoreductase | NAD + Ribitol -> NADH + H+ + alpha-D-Ribulose | cytosol | 1.1.1.56 | - | -
ATP:D-ribulose 5-phosphotransferase | alpha-D-Ribulose + ATP -> ADP + H+ + D-Ribulose5-phosphate | cytosol | 2.7.1.16 | - | -

Genes: mpm:MPNA4930, mpn:MPN498, mpn:MPN667, mpj:MPNE_0572